One subsystem of bin13.mdl (vicru93/Community-scale-metabolic-modelling-in-AD), a genome-scale metabolic model of an organism or community that the file does not name: 4 reactions and 3 genes.
The model file names no subsystems; reactions are grouped by the subsystem or pathway that their identifiers have in BiGG, VMH, KEGG or MetaCyc, so a group may be only a fragment of its pathway.

1. L-Isoleucine:2-oxoglutarate aminotransferase, EC 2.6.1.42
   2-Oxoglutarate + L-Isoleucine ⇌ L-Glutamate + 3MOP  (cytosol)
   Genes: bin13_SPAdes_re-assembly_contigs.fa_assembly.RAST.CDS.2100 and bin13_SPAdes_re-assembly_contigs.fa_assembly.RAST.CDS.2100_mRNA
   Rhea 24804; KEGG R02199; MetaNetX MNXR96228

2. L-Valine:2-oxoglutarate aminotransferase, EC 2.6.1.42, 2.6.1.6
   2-Oxoglutarate + L-Valine ⇌ L-Glutamate + 3-Methyl-2-oxobutanoate  (cytosol)
   Genes: bin13_SPAdes_re-assembly_contigs.fa_assembly.RAST.CDS.2100 and bin13_SPAdes_re-assembly_contigs.fa_assembly.RAST.CDS.2100_mRNA
   Rhea 24816; KEGG R01214; MetaNetX MNXR96230

3. L-Leucine:2-oxoglutarate aminotransferase, EC 2.6.1.42, 2.6.1.6, 2.6.1.67
   2-Oxoglutarate + L-Leucine ⇌ L-Glutamate + 4MOP  (cytosol)
   Genes: bin13_SPAdes_re-assembly_contigs.fa_assembly.RAST.CDS.2100 and bin13_SPAdes_re-assembly_contigs.fa_assembly.RAST.CDS.2100_mRNA
   Rhea 18324; KEGG R01090; MetaNetX MNXR96229

4. acetyl-CoA:propanoyl-CoA 2-C-acetyltransferase, EC 2.3.1.9, 2.3.1.16
   Acetyl-CoA + Propionyl-CoA ⇌ CoA + 2-Methylacetoacetyl-CoA  (cytosol)
   Genes: bin13_SPAdes_re-assembly_contigs.fa_assembly.RAST.CDS.2183
   Rhea 30722; KEGG R00927; MetaNetX MNXR95195

Genes: bin13_SPAdes_re-assembly_contigs.fa_assembly.RAST.CDS.2100, bin13_SPAdes_re-assembly_contigs.fa_assembly.RAST.CDS.2100_mRNA, bin13_SPAdes_re-assembly_contigs.fa_assembly.RAST.CDS.2183

Subsystem: Valine, leucine and isoleucine degradation